B3R18 (sirno/niche_expansion_data): Alanine and Aspartate Metabolism
Organism: an organism or community that the file does not name
7 reactions and 9 genes.
The model file names no subsystems; reactions are grouped by the subsystem or pathway that their identifiers have in BiGG, VMH, KEGG or MetaCyc, so a group may be only a fragment of its pathway.

- L-Alanine <=> D-Alanine in the cytosol. Alanine racemase (EC 5.1.1.1), encoded by SEED_fig_6666666_289155_peg_1145.
- D-Alanine + Flavin adenine dinucleotide oxidized + H2O => Flavin adenine dinucleotide reduced + Ammonium + Pyruvate in the cytosol. D-Amino acid dehydrogenase (EC 1.4.99.1), encoded by SEED_fig_6666666_289155_peg_3217.
- 2-Oxoglutarate + L-Alanine <=> L-Glutamate + Pyruvate in the cytosol. L-alanine transaminase (EC 2.6.1.2), encoded by SEED_fig_6666666_289155_peg_3016.
- 2-Oxoglutarate + L-Aspartate <=> L-Glutamate + Oxaloacetate in the cytosol. Aspartate transaminase (EC 2.6.1.1), encoded by SEED_fig_6666666_289155_peg_3016 or SEED_fig_6666666_289155_peg_3400 or SEED_fig_6666666_289155_peg_3470 or SEED_fig_6666666_289155_peg_841.
- L-Asparagine + H2O => L-Aspartate + Ammonium in the periplasm. L-asparaginase (EC 3.5.1.38), encoded by SEED_fig_6666666_289155_peg_345.
- L-Asparagine + H2O => L-Aspartate + Ammonium in the cytosol. L-asparaginase (EC 3.5.1.38), encoded by SEED_fig_6666666_289155_peg_323 or SEED_fig_6666666_289155_peg_345.
- L-Aspartate + ATP + L-Glutamine + H2O => AMP + L-Asparagine + L-Glutamate + H+ + Diphosphate in the cytosol. Asparagine synthase (glutamine-hydrolysing) (EC 6.3.5.4), encoded by SEED_fig_6666666_289155_peg_11.

Genes: SEED_fig_6666666_289155_peg_1145, SEED_fig_6666666_289155_peg_3016, SEED_fig_6666666_289155_peg_323, SEED_fig_6666666_289155_peg_345, SEED_fig_6666666_289155_peg_11, SEED_fig_6666666_289155_peg_3400, SEED_fig_6666666_289155_peg_3470, SEED_fig_6666666_289155_peg_841, SEED_fig_6666666_289155_peg_3217